Glyoxylate Metabolism in Escherichia coli (genome 562.45680)
Subsystem of BiGGr 562_45680, a genome-scale metabolic model of Escherichia coli (genome 562.45680). It holds 5 reactions and 4 genes.
The model file names no subsystems; reactions are grouped by the subsystem or pathway that their identifiers have in BiGG, VMH, KEGG or MetaCyc, so a group may be only a fragment of its pathway.

1. glycerate kinase, EC 2.7.1.31
   ATP(4-) + D-glycerate → 3-phosphonato-D-glycerate(3-) + ADP(3-) + hydron  (cytosol)
   Genes: GJBCPOIP_00129

2. glyoxalate carboligase, EC 4.1.1.47
   2 glyoxylate + hydron → 2-hydroxy-3-oxopropanoate + CO2  (cytosol)
   Genes: GJBCPOIP_00135

3. Glycolate dehydrogenase (NAD), EC 1.1.1.26, 1.1.1.29, 1.1.1.79
   glyoxylate + hydron + NADH(2-) → glycolate + NAD(1-)  (cytosol)
   Genes: GJBCPOIP_01584 or GJBCPOIP_04221

4. Glycolate dehydrogenase (NADP), EC 1.1.1.79
   glyoxylate + hydron + NADPH(4-) → glycolate + NADP(3-)  (cytosol)
   Genes: GJBCPOIP_04221 or GJBCPOIP_01584

5. Dehydroglycine Hydratase
   dehydroglycinate + H2O + hydron → glyoxylate + ammonium  (cytosol)
   Genes: none (spontaneous)